One subsystem of S67_minglc_871_04-11-2021 (andreas-wagner-uzh/community-assembly-2022), a genome-scale metabolic model of an organism or community that the file does not name: 5 reactions.
The model file names no subsystems; reactions are grouped by the subsystem or pathway that their identifiers have in BiGG, VMH, KEGG or MetaCyc, so a group may be only a fragment of its pathway.

reaction | equation | compartment | EC | gene rule | PMID
GDPmannose sugarphosphohydrolase | H2O + GDP-mannose => GMP + man1p | cytosol | - | - | -
D-Mannose 6-phosphate 1,6-phosphomutase | man6p <=> man1p | cytosol | - | - | -
D-Mannitol-1-phosphate phosphohydrolase | H2O + mnl1p <=> Phosphate + mnl | cytosol | - | - | -
L-Rhamnofuranose:NAD+ 1-oxidoreductase | NAD + L-Rhamnofuranose <=> NADH + H+ + L-Rhamno-1,4-lactone | cytosol | - | - | -
D-Sorbitol:(acceptor) 1-oxidoreductase | L-Sorbose + fadh2 => FAD + sbt-D | cytosol | - | - | -

Subsystem: Fructose and mannose metabolism